One subsystem of blankName (saracardoso/Metabolic_Models), a genome-scale metabolic model of Homo sapiens: 45 reactions and 44 genes.

1. MAR07200, EC 2.4.2.26
   [protein]-L-serine + UDP-xylose → H+ + UDP + Xyl-L-Ser-[protein]  (endoplasmic reticulum)
   Genes: XYLT2 or XYLT1

2. MAR07202, EC 2.4.1.133
   UDP-galactose + Xyl-L-Ser-[protein] → Gal-Xyl-L-Ser-[protein] + H+ + UDP  (Golgi apparatus)
   Genes: B4GALT7

3. MAR07203, EC 2.4.1.134
   Gal-Xyl-L-Ser-[protein] + UDP-galactose → Gal2-Xyl-L-Ser-[protein] + H+ + UDP  (Golgi apparatus)
   Genes: B3GALT6

4. MAR07205, EC 2.4.1.135
   Gal2-Xyl-L-Ser-[protein] + UDP-glucuronate → 3-beta-D-glucuronosyl-3-beta-D-galactosyl-4-beta-D-galactosyl-O-beta-D-xylosylprotein + H+ + UDP  (Golgi apparatus)
   Genes: B3GAT1 or B3GAT2 or B3GAT3

5. MAR07206, EC 2.4.1.174
   3-beta-D-glucuronosyl-3-beta-D-galactosyl-4-beta-D-galactosyl-O-beta-D-xylosylprotein + UDP-N-acetyl-D-galactosamine → chondroitin sulfate precursor (GalNAc-GlcA-(Gal)2-Xyl-L-Ser (protein)) + H+ + UDP  (Golgi apparatus)
   Genes: CSGALNACT1 or CSGALNACT2

6. MAR07491, EC 2.8.2.5, 2.8.2.35
   chondroitin sulfate precursor (GalNAc-GlcA-(Gal)2-Xyl-L-Ser (protein)) + 2 PAPS → chondroitin sulfate A (GalNAc4S-GlcA), B (IdoA2S-GalNAc4S), and E (GalNAc4,6diS-GlcA), precursor 1 + 2 H+ + 2 PAP  (Golgi apparatus)
   Genes: CHST12 or CHST14 or CHST11 or CHST13

7. MAR07492, EC 2.8.2.17
   chondroitin sulfate A (GalNAc4S-GlcA), B (IdoA2S-GalNAc4S), and E (GalNAc4,6diS-GlcA), precursor 1 + 2 PAPS → chondroitin sulfate E (GalNAc4,6diS-GlcA), precursor 2 + 2 H+ + 2 PAP  (Golgi apparatus)
   Genes: CHST7

8. MAR07493, EC 2.4.1.175, 2.4.1.226
   chondroitin sulfate E (GalNAc4,6diS-GlcA), precursor 2 + UDP-glucuronate → chondroitin sulfate E (GalNAc4,6diS-GlcA), precursor 3 + H+ + UDP  (Golgi apparatus)
   Genes: CHPF2 or CHPF or CHSY1 or CHSY3

9. MAR07494, EC 2.4.1.226
   chondroitin sulfate E (GalNAc4,6diS-GlcA), precursor 3 + UDP-N-acetylglucosamine → chondroitin sulfate E (GalNAc4,6diS-GlcA), precursor 4 + H+ + UDP  (Golgi apparatus)
   Genes: CHPF or CHSY1 or CSGALNACT1 or CSGALNACT2 or CHSY3

10. MAR07551
   chondroitin sulfate E (GalNAc4,6diS-GlcA), precursor 4 + PAPS → chondroitin sulfate E (GalNAc4,6diS-GlcA), precursor 5a + H+ + PAP  (Golgi apparatus)
   Genes: CHST12 or CHST14 or CHST11 or CHST13

11. MAR07553, EC 2.8.2.17
   chondroitin sulfate E (GalNAc4,6diS-GlcA), precursor 5a + PAPS → chondroitin sulfate E (GalNAc4,6diS-GlcA) proteoglycan + H+ + PAP  (Golgi apparatus)
   Genes: CHST7

12. MAR07552, EC 2.8.2.17, 2.8.2.33
   chondroitin sulfate E (GalNAc4,6diS-GlcA), precursor 4 + PAPS → chondroitin sulfate E (GalNAc4,6diS-GlcA), precursor 5b + H+ + PAP  (Golgi apparatus)
   Genes: CHST3 or CHST7 or CHST15 Closed in the default model.

13. MAR07554
   chondroitin sulfate E (GalNAc4,6diS-GlcA), precursor 5b + PAPS → chondroitin sulfate E (GalNAc4,6diS-GlcA) proteoglycan + H+ + PAP  (Golgi apparatus)
   Evidence: PMID 10956661 Closed in the default model.

14. MAR07495, EC 2.4.1.175, 2.4.1.226
   chondroitin sulfate A (GalNAc4S-GlcA), B (IdoA2S-GalNAc4S), and E (GalNAc4,6diS-GlcA), precursor 1 + UDP-glucuronate → chondroitin sulfate A (GalNAc4S-GlcA) and B (IdoA2S-GalNAc4S), precursor 2 + H+ + UDP  (Golgi apparatus)
   Genes: CHPF2 or CHPF or CHSY1 or CHSY3

15. MAR07496, EC 2.4.1.226
   chondroitin sulfate A (GalNAc4S-GlcA) and B (IdoA2S-GalNAc4S), precursor 2 + UDP-N-acetylglucosamine → chondroitin sulfate A (GalNAc4S-GlcA) and B (IdoA2S-GalNAc4S), precursor 3 + H+ + UDP  (Golgi apparatus)
   Genes: CHPF or CHSY1 or CSGALNACT1 or CSGALNACT2 or CHSY3

16. MAR07497
   chondroitin sulfate A (GalNAc4S-GlcA) and B (IdoA2S-GalNAc4S), precursor 3 → chondroitin sulfate B (IdoA2S-GalNAc4S), precursor 4  (Golgi apparatus)

17. MAR07509, EC 2.8.2.5, 2.8.2.35
   chondroitin sulfate B (IdoA2S-GalNAc4S), precursor 4 + PAPS → chondroitin sulfate B (IdoA2S-GalNAc4s), precursor 5 + H+ + PAP  (Golgi apparatus)
   Genes: CHST12 or CHST14 or CHST11 or CHST13

18. MAR07510, EC 5.1.3.19, 2.8.2.-
   chondroitin sulfate B (IdoA2S-GalNAc4s), precursor 5 + PAPS → chondroitin sulfate B - dermatan sulfate (IdoA2S-GalNAc4S) proteoglycan + H+ + PAP  (Golgi apparatus)
   Genes: DSE or UST

19. MAR07498
   chondroitin sulfate A (GalNAc4S-GlcA) and B (IdoA2S-GalNAc4S), precursor 3 + PAPS → chondroitin sulfate A (GalNAc4S-GlcA) proteoglycan + H+ + PAP  (Golgi apparatus)
   Genes: CHST12 or CHST14 or CHST11 or CHST13

20. MAR07519, EC 2.8.2.17, 2.8.2.33
   chondroitin sulfate precursor (GalNAc-GlcA-(Gal)2-Xyl-L-Ser (protein)) + 2 PAPS → chondroitin sulfate C (GalNAc6S-GlcA) and D (GlcNAc6S-GlcA2S), precursor 1 + 2 H+ + 2 PAP  (Golgi apparatus)
   Genes: CHST3 or CHST7 or CHST15

21. MAR07490
   chondroitin sulfate C (GalNAc6S-GlcA) and D (GlcNAc6S-GlcA2S), precursor 1 + 2 PAPS → chondroitin sulfate E (GalNAc4,6diS-GlcA), precursor 2 + 2 H+ + 2 PAP  (Golgi apparatus) Closed in the default model.

22. MAR07520, EC 2.4.1.175, 2.4.1.226
   chondroitin sulfate C (GalNAc6S-GlcA) and D (GlcNAc6S-GlcA2S), precursor 1 + UDP-glucuronate → chondroitin sulfate C (GalNAc6S-GlcA), precursor 2 + H+ + UDP  (Golgi apparatus)
   Genes: CHPF2 or CHPF or CHSY1 or CHSY3 Closed in the default model.

23. MAR07521, EC 2.4.1.226
   chondroitin sulfate C (GalNAc6S-GlcA), precursor 2 + UDP-N-acetylglucosamine → chondroitin sulfate C (GalNAc6S-GlcA), precursor 3 + H+ + UDP  (Golgi apparatus)
   Genes: CHPF or CHSY1 or CSGALNACT1 or CSGALNACT2 or CHSY3 Closed in the default model.

24. MAR07522, EC 2.8.2.17, 2.8.2.33
   chondroitin sulfate C (GalNAc6S-GlcA), precursor 3 + PAPS → chondroitin sulfate C (GalNAc6S-GlcA) proteoglycan + H+ + PAP  (Golgi apparatus)
   Genes: CHST3 or CHST7 or CHST15 Closed in the default model.

25. MAR07534, EC 2.8.2.-
   chondroitin sulfate C (GalNAc6S-GlcA) and D (GlcNAc6S-GlcA2S), precursor 1 + PAPS → chondroitin sulfate D (GlcNAc6S-GlcA2S) precursor 2 + H+ + PAP  (Golgi apparatus)
   Genes: UST

26. MAR07535, EC 2.4.1.175, 2.4.1.226
   chondroitin sulfate D (GlcNAc6S-GlcA2S) precursor 2 + UDP-glucuronate → chondroitin sulfate D (GlcNAc6S-GlcA2S), precursor 3 + H+ + UDP  (Golgi apparatus)
   Genes: CHPF2 or CHPF or CHSY1 or CHSY3

27. MAR07536, EC 2.4.1.226
   chondroitin sulfate D (GlcNAc6S-GlcA2S), precursor 3 + UDP-N-acetylglucosamine → chondroitin sulfate D (GlcNAc6S-GlcA2S), precursor 4 + H+ + UDP  (Golgi apparatus)
   Genes: CHPF or CHSY1 or CSGALNACT1 or CSGALNACT2 or CHSY3

28. MAR07537, EC 2.8.2.17, 2.8.2.33
   chondroitin sulfate D (GlcNAc6S-GlcA2S), precursor 4 + PAPS → chondroitin sulfate D (GlcNAc6S-GlcA2S), precursor 5 + H+ + PAP  (Golgi apparatus)
   Genes: CHST3 or CHST7 or CHST15

29. MAR07538, EC 2.8.2.-
   chondroitin sulfate D (GlcNAc6S-GlcA2S), precursor 5 + PAPS → chondroitin sulfate D (GlcNAc6S-GlcA2S) proteoglycan + H+ + PAP  (Golgi apparatus)
   Genes: UST

30. MAR07207, EC 2.4.1.223
   3-beta-D-glucuronosyl-3-beta-D-galactosyl-4-beta-D-galactosyl-O-beta-D-xylosylprotein + UDP-N-acetylglucosamine → H+ + heparan sulfate, precursor 1 + UDP  (Golgi apparatus)
   Genes: EXTL3 or EXTL2

31. MAR07208, EC 2.4.1.224, 2.4.1.225
   heparan sulfate, precursor 1 + UDP-glucuronate → H+ + heparan sulfate, precursor 2 + UDP  (Golgi apparatus)
   Genes: EXT2 and EXT1

32. MAR07209, EC 2.4.1.223, 2.4.1.224, 2.4.1.225
   heparan sulfate, precursor 2 + UDP-N-acetylglucosamine → H+ + heparan sulfate, precursor 3 + UDP  (Golgi apparatus)
   Genes: (EXT2 and EXT1) or EXTL3 or EXTL1

33. MAR07210, EC 2.4.1.224, 2.4.1.225
   heparan sulfate, precursor 3 + UDP-glucuronate → H+ + heparan sulfate, precursor 4 + UDP  (Golgi apparatus)
   Genes: EXT2 and EXT1

34. MAR07211, EC 2.4.1.223, 2.4.1.224, 2.4.1.225
   heparan sulfate, precursor 4 + UDP-N-acetylglucosamine → H+ + heparan sulfate, precursor 5 + UDP  (Golgi apparatus)
   Genes: (EXT2 and EXT1) or EXTL3 or EXTL1

35. MAR07212, EC 2.4.1.224, 2.4.1.225
   heparan sulfate, precursor 5 + UDP-glucuronate → H+ + heparan sulfate, precursor 6 + UDP  (Golgi apparatus)
   Genes: EXT2 and EXT1

36. MAR07213, EC 2.4.1.223, 2.4.1.224, 2.4.1.225
   heparan sulfate, precursor 6 + UDP-N-acetylglucosamine → H+ + heparan sulfate, precursor 7 + UDP  (Golgi apparatus)
   Genes: (EXT2 and EXT1) or EXTL3 or EXTL1

37. MAR07214, EC 2.4.1.224, 2.4.1.225
   heparan sulfate, precursor 7 + UDP-glucuronate → H+ + heparan sulfate, precursor 8 + UDP  (Golgi apparatus)
   Genes: EXT2 and EXT1

38. MAR07215, EC 2.4.1.223, 2.4.1.224, 2.4.1.225
   heparan sulfate, precursor 8 + UDP-N-acetylglucosamine → H+ + heparan sulfate, precursor 9 + UDP  (Golgi apparatus)
   Genes: (EXT2 and EXT1) or EXTL3 or EXTL1

39. MAR07216, EC 2.8.2.8
   4 H2O + heparan sulfate, precursor 9 + 4 PAPS → 4 acetate + 4 H+ + heparan sulfate, precursor 10 + 4 PAP  (Golgi apparatus)
   Genes: NDST1 or NDST4 or NDST3 or NDST2 or ENSG00000272916

40. MAR07217, EC 5.1.3.17
   heparan sulfate, precursor 10 → heparan sulfate, precursor 11  (Golgi apparatus)
   Genes: GLCE

41. MAR07218, EC 2.8.2.-
   heparan sulfate, precursor 11 + 2 PAPS → 2 H+ + heparan sulfate, precursor 12 + 2 PAP  (Golgi apparatus)
   Genes: HS2ST1

42. MAR07219, EC 2.8.2.-
   heparan sulfate, precursor 12 + 3 PAPS → 3 H+ + heparan sulfate, precursor 13 + 3 PAP  (Golgi apparatus)
   Genes: HS6ST1 or HS6ST2 or HS6ST3

43. MAR07220, EC 2.8.2.23
   heparan sulfate, precursor 13 + PAPS → H+ + heparan sulfate, precursor 14 + PAP  (Golgi apparatus)
   Genes: HS3ST1 or HS3ST4 or HS3ST5

44. MAR07221, EC 2.8.2.23, 2.8.2.29
   heparan sulfate, precursor 14 + PAPS → H+ + heparan sulfate, precursor 15 + PAP  (Golgi apparatus)
   Genes: HS3ST2 or HS3ST4 or HS3ST5

45. MAR07222, EC 2.8.2.23, 2.8.2.30
   heparan sulfate, precursor 15 + PAPS → H+ + heparan sulfate proteoglycan + PAP  (Golgi apparatus)
   Genes: HS3ST1 or HS3ST3B1 or HS3ST3A1 or HS3ST6 or HS3ST4 or HS3ST5

Genes: XYLT2, XYLT1, B4GALT7, B3GALT6, B3GAT1, B3GAT2, B3GAT3, CSGALNACT1, CSGALNACT2, EXTL3, EXTL2, EXT2, EXT1, EXTL1, NDST1, NDST4, NDST3, NDST2, ENSG00000272916, GLCE, HS2ST1, HS6ST1, HS6ST2, HS6ST3, HS3ST1, HS3ST4, HS3ST5, HS3ST2, HS3ST3B1, HS3ST3A1, HS3ST6, CHST12, CHST14, CHST11, CHST13, CHST7, CHPF2, CHPF, CHSY1, CHSY3, DSE, UST, CHST3, CHST15

Subsystem: Chondroitin / heparan sulfate biosynthesis